One subsystem of gapfilled_cpd00087_c0 (C-CoMP-STC/GEM-mit1002), a genome-scale metabolic model of an organism or community that the file does not name: 15 reactions and 6 genes.
The model file names no subsystems; reactions are grouped by the subsystem or pathway that their identifiers have in BiGG, VMH, KEGG or MetaCyc, so a group may be only a fragment of its pathway.

1. ATP:D-tagatose-6-phosphate 1-phosphotransferase, EC 2.7.1.11, 2.7.1.144, 2.7.1.56
   ATP + D-Tagatose 6-phosphate → ADP + H+ + D-Tagatose 1,6-biphosphate  (cytosol)
   Genes: 1912

2. UDPglucose 4-epimerase, EC 5.1.3.2
   UDP-glucose ⇌ UDP-galactose  (cytosol)
   Genes: 946

3. UDPglucose:alpha-D-galactose-1-phosphate uridylyltransferase, EC 2.7.7.12
   UDP-glucose + D-Galactose 1-phosphate ⇌ UDP-galactose + Glucose-1-phosphate  (cytosol)
   Genes: 181

4. N-Acetyl-D-galactosamine 6-phosphate amidohydrolase, EC 3.5.1.25
   H2O + N-Acetyl-D-galactosamine 6-phosphate ⇌ Acetate + D-Galactosamine 6-phosphate  (cytosol)
   Genes: 887

5. a-galactosidase (stachyose), EC 3.2.1.22
   H2O + Stachyose → Galactose + Melitose  (cytosol)
   Genes: 187

6. melibiose galactohydrolase, EC 3.2.1.22
   H2O + Melibiose ⇌ D-Glucose + Galactose  (cytosol)
   Genes: 187

7. ATP:D-galactose 1-phosphotransferase, EC 2.7.1.6
   ATP + Galactose → ADP + H+ + D-Galactose 1-phosphate  (cytosol)
   Genes: 182

8. UTP:alpha-D-galactose-1-phosphate uridylyltransferase, EC 2.7.7.10
   UTP + D-Galactose 1-phosphate → PPi + UDP-galactose  (cytosol)
   Genes: 181

9. ATP:D-galactose 1-phosphotransferase, EC 2.7.1.6
   ATP + alpha-D-Galactose ⇌ ADP + H+ + D-Galactose 1-phosphate  (cytosol)

10. galactitol:NAD+ 1-oxidoreductase, EC 1.1.1.21
   NADH + H+ + Galactose ⇌ NAD + Dulcose  (cytosol)

11. D-Galactose:NAD+ 1-oxidoreductase, EC 1.1.1.48
   NAD + Galactose ⇌ NADH + H+ + D-Galactono-1,4-lactone  (cytosol)

12. Raffinose galactohydrolase, EC 3.2.1.22
   H2O + Melitose → Sucrose + Galactose  (cytosol)
   Genes: 187

13. rxn03838, EC 3.2.1.22
   H2O + Manninotriose → Galactose + Melibiose  (cytosol)
   Genes: 187

14. Lactose 6-phosphate 6-phosphogalactohydrolase, EC 3.2.1.85
   H2O + Lactose-6-phosphate ⇌ beta-D-Glucose + 6-Phospho-D-galactose  (cytosol)

15. ATP:2-dehydro-3-deoxy-galactonokinase, EC 2.7.1.178, 2.7.1.58
   ATP + 2-Dehydro-3-deoxy-D-galactonate ⇌ ADP + H+ + 2-Dehydro-3-deoxy-D-galactonate 6-phosphate  (cytosol)

Genes: 1912, 946, 187, 181, 887, 182

Subsystem: Galactose metabolism